Polyketide sugar unit biosynthesis in Geobacillus sp. GHH01
Subsystem of Path2Models BMID000000142186, a genome-scale metabolic model of Geobacillus sp. GHH01. It holds 4 reactions and 4 genes.
The model assigns no subsystems; reactions are grouped by the KEGG pathway of their KEGG reaction, so a group may be only a fragment of its pathway. Arrows are two-way because the pipeline did not curate directions.

1. dTDP-6-deoxy-L-talose:NADP+ 4-oxidoreductase (MNXR19172_i), EC 1.1.1.133, 1.1.1.134
   H(+) + dTDP-4-dehydro-6-deoxy-L-mannose(2-) + NADPH ⇌ NADP(+) + dTDP-6-deoxy-beta-L-mannose  (intracellular)
   Genes: GHH_c33990
   KEGG R02776, R02777

2. dTDP-4-dehydro-6-deoxy-D-glucose 3,5-epimerase (MNXR20325_i), EC 5.1.3.13
   dTDP-4-dehydro-6-deoxy-L-mannose(2-) ⇌ dTDP-4-dehydro-6-deoxy-alpha-D-glucose  (intracellular)
   Genes: GHH_c34010
   KEGG R06514

3. dTDPglucose 4,6-hydro-lyase (MNXR5009_i), EC 4.2.1.46
   H2O + dTDP-4-dehydro-6-deoxy-alpha-D-glucose ⇌ dTDP-alpha-D-glucose  (intracellular)
   Genes: GHH_c34000
   KEGG R06513

4. dTTP:alpha-D-glucose-1-phosphate thymidylyltransferase (MNXR31449_i), EC 2.7.7.24, 2.7.7.33
   H(+) + diphosphate(3-) + dTDP-alpha-D-glucose ⇌ H(+) + dTTP(3-) + alpha-D-glucose 1-phosphate(2-)  (intracellular)
   Genes: GHH_c34020
   KEGG R02328